Cardiolipin Biosynthesis CL(16:0/22:5(7Z,10Z,13Z,16Z,19Z)/16:1(9Z)/18:2(9Z,12Z)) (SMP0208004)

Organism: Homo sapiens
Category: Metabolite Pathway / Metabolic

Summary:
Cardiolipin (CL) is an important component of the inner mitochondrial membrane where it constitutes about 20% of the total lipid composition. It is essential for the optimal function of numerous enzymes that are involved in mitochondrial energy metabolism (Wikipedia). Cardiolipin biosynthesis occurs mainly in the mitochondria, but there also exists an alternative synthesis route for CDP-diacylglycerol that takes place in the endoplasmic reticulum. This second route may supplement this pathway. All membrane-localized enzymes are coloured dark green in the image. First, dihydroxyacetone phosphate (or glycerone phosphate) from glycolysis is used by the cytosolic enzyme glycerol-3-phosphate dehydrogenase [NAD(+)] to synthesize sn-glycerol 3-phosphate. Second, the mitochondrial outer membrane enzyme glycerol-3-phosphate acyltransferase esterifies an acyl-group to the sn-1 position of sn-glycerol 3-phosphate to form 1-acyl-sn-glycerol 3-phosphate (lysophosphatidic acid or LPA). Third, the enzyme 1-acyl-sn-glycerol-3-phosphate acyltransferase converts LPA into phosphatidic acid (PA or 1,2-diacyl-sn-glycerol 3-phosphate) by esterifying an acyl-group to the sn-2 position of the glycerol backbone. PA is then transferred to the inner mitochondrial membrane to continue cardiolipin synthesis. Fourth, magnesium-dependent phosphatidate cytidylyltransferase catalyzes the conversion of PA into CDP-diacylglycerol. Fifth, CDP-diacylglycerol--glycerol-3-phosphate 3-phosphatidyltransferase synthesizes phosphatidylglycerophosphate (PGP). Sixth, phosphatidylglycerophosphatase and protein-tyrosine phosphatase dephosphorylates PGP to form phosphatidylglycerol (PG). Last, cardiolipin synthase catalyzes the synthesis of cardiolipin by transferring a phosphatidyl group from a second CDP-diacylglycerol to PG. It requires a divalent metal cation cofactor.

Reactions among these elements:
1. Dihydroxyacetone phosphate + NADH => Glycerol 3-phosphate + NAD; catalyst: Glycerol-3-phosphate dehydrogenase [NAD(+)], cytoplasmic (GPD1)
2. LysoPA(16:0/0:0) + Clupanodonoyl-CoA => PA(16:0/22:5(7Z,10Z,13Z,16Z,19Z)) + Coenzyme A; catalyst: 1-Acyl-sn-glycerol-3-phosphate acyltransferase epsilon (AGPAT5)
3. Cytidine triphosphate + PA(16:0/22:5(7Z,10Z,13Z,16Z,19Z)) => Pyrophosphate + CDP-DG(16:0/22:5(7Z,10Z,13Z,16Z,19Z)); catalyst: Phosphatidate cytidylyltransferase 2 (CDS2)
4. CDP-DG(16:0/22:5(7Z,10Z,13Z,16Z,19Z)) + Glycerol 3-phosphate => PGP(16:0/22:5(7Z,10Z,13Z,16Z,19Z)) + Cytidine monophosphate; catalyst: CDP-diacylglycerol--glycerol-3-phosphate 3-phosphatidyltransferase, mitochondrial (PGS1)

Proteins:
Glycerol-3-phosphate dehydrogenase [NAD(+)], cytoplasmic (GPD1, P21695); 1-Acyl-sn-glycerol-3-phosphate acyltransferase epsilon (AGPAT5, Q9NUQ2); Phosphatidate cytidylyltransferase 2 (CDS2, O95674); CDP-diacylglycerol--glycerol-3-phosphate 3-phosphatidyltransferase, mitochondrial (PGS1, Q32NB8); Phosphatidylglycerophosphatase and protein-tyrosine phosphatase 1 (PTPMT1, Q8WUK0); Cardiolipin synthase (CRLS1, Q9UJA2); Glycerol-3-phosphate acyltransferase

Genes in the diagram:
GPAM

Metabolites:
CDP-DG(16:0/22:5(7Z,10Z,13Z,16Z,19Z)); CDP-DG(16:1(9Z)/18:2(9Z,12Z)); Clupanodonoyl-CoA; Coenzyme A; Cytidine monophosphate; Cytidine triphosphate; Dihydroxyacetone phosphate; Glycerol 3-phosphate; Hydrogen Ion; LysoPA(16:0/0:0); NAD; NADH; PA(16:0/22:5(7Z,10Z,13Z,16Z,19Z)); PG(16:0/16:0); PGP(16:0/22:5(7Z,10Z,13Z,16Z,19Z)); Phosphate; Pyrophosphate; Water

References:
PMID 16678169, PMID 21173190, PMID 22409430, PMID 18238778, PMID 16460752, PMID 24549054, PMID 7772607, PMID 14702039, PMID 17974005